Propanoate metabolism in Paracoccus denitrificans
Subsystem of Paracoccus_denitrificans_strain_DSM_413_SEED_model (Riemer1818/cattlelyst_models_2021), a genome-scale metabolic model of Paracoccus denitrificans. It holds 9 reactions and 16 genes.
The model file names no subsystems; reactions are grouped by the subsystem or pathway that their identifiers have in BiGG, VMH, KEGG or MetaCyc, so a group may be only a fragment of its pathway.

1. 2S 3R 3 hydroxybutane 1 2 3 tricarboxylate pyruvate lyase succinate forming, EC 4.1.3.30
   Methylisocitrate ⇌ Pyruvate + Succinate  (cytosol_0)
   Genes: fig|266.10.peg.1895 or fig|266.10.peg.5172

2. Malonyl CoA pyruvate carboxytransferase, EC 2.1.3.1
   Pyruvate + Malonyl-CoA ⇌ Acetyl-CoA + Oxaloacetate  (cytosol_0)
   Genes: fig|266.10.peg.2326

3. (S)-2-Methyl-3-oxopropanoyl-CoA:pyruvate carboxyltransferase, EC 2.1.3.1
   Pyruvate + D-methylmalonyl-CoA ⇌ Oxaloacetate + Propionyl-CoA  (cytosol_0)
   Genes: fig|266.10.peg.2326

4. propanoyl CoA oxaloacetate C propanoyltransferase thioester hydrolysing 1 carboxyethyl forming, EC 2.3.3.5, 4.1.3.31
   H2O + Oxaloacetate + Propionyl-CoA → CoA + H+ + 2-Methylcitrate  (cytosol_0)
   Genes: fig|266.10.peg.1894 or fig|266.10.peg.1876

5. 2-Hydroxybutane-1,2,3-tricarboxylate hydro-lyase, EC 4.2.1.79
   2-Methylcitrate ⇌ H2O + cis-2-Methylaconitate  (cytosol_0)
   Genes: fig|266.10.peg.1893

6. propanoyl CoA phosphate propanoyltransferase, EC 2.3.1.-, 2.3.1.222, 2.3.1.8
   Phosphate + Propionyl-CoA ⇌ CoA + Propionyl phosphate  (cytosol_0)
   Genes: fig|266.10.peg.1156 or fig|266.10.peg.901 or fig|266.10.peg.189 or fig|266.10.peg.3408

7. ATP propanoate phosphotransferase, EC 2.7.2.1, 2.7.2.15
   ATP + Propionate ⇌ ADP + Propionyl phosphate  (cytosol_0)
   Genes: fig|266.10.peg.902

8. 3 oxopropanoate NADP plus oxidoreductase CoA malonylating, EC 1.2.1.-, 1.2.1.18, 1.2.1.75
   NADP + CoA + 3-Oxopropanoate ⇌ NADPH + H+ + Malonyl-CoA  (cytosol_0)
   Genes: fig|266.10.peg.2539

9. 2-Hydroxybutyrate:NAD+ oxidoreductase, EC 1.1.1.27
   NAD + 2-Hydroxybutyrate ⇌ NADH + H+ + 2-Oxobutyrate  (cytosol_0)
   Genes: fig|266.10.peg.4847 or fig|266.10.peg.1044 or fig|266.10.peg.702 or fig|266.10.peg.685

Genes: fig|266.10.peg.2326, fig|266.10.peg.1894, fig|266.10.peg.1876, fig|266.10.peg.1895, fig|266.10.peg.5172, fig|266.10.peg.2539, fig|266.10.peg.1156, fig|266.10.peg.901, fig|266.10.peg.189, fig|266.10.peg.3408, fig|266.10.peg.1893, fig|266.10.peg.902, fig|266.10.peg.4847, fig|266.10.peg.1044, fig|266.10.peg.702, fig|266.10.peg.685